A KEGG organism pathway
Organism: Francisella tularensis subsp. holarctica FSC200 (Prokaryotes > Bacteria > other Gammaproteobacteria > Francisella)
Derived from the reference map by orthology, which does not show that the pathway is active here.

[Genes]
* htpG (FTS_0263): heat shock protein 90 [K04079]
* hsp (FTS_1903): HSP20 family protein [K13993]

This pathway is Protein processing in endoplasmic reticulum - Francisella tularensis subsp. holarctica FSC200.
KEGG pathway fti04141
Class: Genetic Information Processing > Folding, sorting and degradation
